A KEGG organism pathway
Organism: Micromonospora carbonacea (Prokaryotes > Bacteria > Actinomycetota > Micromonospora) (part 9 of 9)
Projected from a reference pathway through KEGG orthologs, so not all of it need apply to this organism.

Further reactions:
- D-Xylose <=> Xylitol. Xylitol + Oxygen <=> D-Xylose + Hydrogen peroxide (R07152, EC 1.1.3.41). Catalysed by alditol oxidase: HXZ27_24090.
- Cob(I)alamin <=> Cobamide coenzyme. ATP + Cob(I)alamin <=> Triphosphate + Cobamide coenzyme (R01492, EC 2.5.1.17). Catalysed by cob(I)alamin adenosyltransferase: HXZ27_25820; cob(I)alamin adenosyltransferase: cobO.
- Deoxycytidine <=> dCMP. dCMP + H2O <=> Deoxycytidine + Orthophosphate (R01664, EC 3.1.3.5). Catalysed by 5'-nucleotidase: HXZ27_27030; 5'-nucleotidase: HXZ27_21565.
- Pyridoxal <=> Pyridoxine. Pyridoxine + NADP+ <=> Pyridoxal + NADPH + H+ (R01708, EC 1.1.1.65). Catalysed by pyridoxine 4-dehydrogenase: HXZ27_19320, HXZ27_22305, HXZ27_25375, HXZ27_30495.
- Pyridoxal <=> Pyridoxamine. Pyridoxamine + H2O + Oxygen <=> Pyridoxal + Ammonia + Hydrogen peroxide (R01710, EC 1.4.3.5). Catalysed by pyridoxamine 5'-phosphate oxidase: pdxH.
- Pyridoxal <=> Pyridoxine. Pyridoxine + Oxygen <=> Pyridoxal + Hydrogen peroxide (R01711, EC 1.4.3.5). Catalysed by pyridoxamine 5'-phosphate oxidase: pdxH.
- (R)-S-Lactoylglutathione <=> (R)-Lactate. (R)-S-Lactoylglutathione + H2O <=> Glutathione + (R)-Lactate (R01736, EC 3.1.2.6). Catalysed by hydroxyacylglutathione hydrolase: HXZ27_10190, HXZ27_10195, HXZ27_20730.
- O-Acetyl-L-homoserine <=> L-Homocysteine. O-Acetyl-L-homoserine + Thiosulfate + Thioredoxin + H+ <=> L-Homocysteine + Sulfite + Thioredoxin disulfide + Acetate (R02026). Catalysed by cystathionine gamma-synthase: HXZ27_05540.
- Imidazole-4-acetaldehyde <=> Imidazole-4-acetate. Imidazole-4-acetaldehyde + NAD+ + H2O <=> Imidazole-4-acetate + NADH + H+ (R04065, EC 1.2.1.3). Catalysed by aldehyde dehydrogenase (NAD+): HXZ27_04895, HXZ27_12890.
- Mannitol <=> D-Mannitol 1-phosphate. D-Mannitol 1-phosphate + H2O <=> Mannitol + Orthophosphate (R02167, EC 3.1.3.22). Catalysed by mannitol-1-/sugar-/sorbitol-6-phosphatase: HXZ27_10410.
- Nicotinamide-beta-riboside <=> Nicotinamide. Nicotinamide-beta-riboside + Orthophosphate <=> Nicotinamide + alpha-D-Ribose 1-phosphate (R02294, EC 2.4.2.1). Catalysed by purine-nucleoside phosphorylase: deoD.
- Nicotinamide-beta-riboside <=> Nicotinamide D-ribonucleotide. Nicotinamide D-ribonucleotide + H2O <=> Nicotinamide-beta-riboside + Orthophosphate (R02323, EC 3.1.3.5). Catalysed by 5'-nucleotidase: HXZ27_27030; 5'-nucleotidase: HXZ27_21565.
- Nicotinamide D-ribonucleotide <=> NAD+. NAD+ + H2O <=> AMP + Nicotinamide D-ribonucleotide (R00103, EC 3.6.1.22). Catalysed by NAD+ diphosphatase: HXZ27_05305, nudC.
- Nicotinamide D-ribonucleotide <=> NAD+. ATP + Nicotinamide D-ribonucleotide <=> Diphosphate + NAD+ (R00137, EC 2.7.7.18). Catalysed by nicotinate-nucleotide adenylyltransferase: HXZ27_24715.
- Nicotinamide D-ribonucleotide <=> Nicotinate D-ribonucleotide. Nicotinamide D-ribonucleotide + H2O <=> Nicotinate D-ribonucleotide + Ammonia (R02322, EC 3.5.1.42). Catalysed by nicotinamide-nucleotide amidase: HXZ27_08815.
- Deoxycytidine <=> Deoxyuridine. Deoxycytidine + H2O <=> Deoxyuridine + Ammonia (R02485, EC 3.5.4.5). Catalysed by cytidine deaminase: HXZ27_04810, HXZ27_11175.
- Deoxyuridine <=> dUMP. ATP + Deoxyuridine <=> ADP + dUMP (R02099, EC 2.7.1.21). Catalysed by thymidine kinase: HXZ27_19670.
- Deoxyuridine <=> dUMP. dUMP + H2O <=> Deoxyuridine + Orthophosphate (R02102, EC 3.1.3.5). Catalysed by 5'-nucleotidase: HXZ27_27030; 5'-nucleotidase: HXZ27_21565.
- Deoxyuridine <=> Uracil. Deoxyuridine + Orthophosphate <=> Uracil + 2-Deoxy-D-ribose 1-phosphate (R02484, EC 2.4.2.4, 2.4.2.1). Catalysed by thymidine phosphorylase: HXZ27_04815; purine-nucleoside phosphorylase: deoD.
- beta-D-Fructose 6-phosphate <=> alpha-D-Glucose 6-phosphate. alpha-D-Glucose 6-phosphate <=> beta-D-Fructose 6-phosphate (R02740, EC 5.3.1.9). Catalysed by glucose-6-phosphate isomerase: pgi, HXZ27_21930; glucose/mannose-6-phosphate isomerase: HXZ27_06485.
- 2-Deoxy-D-ribose 5-phosphate <=> D-Glyceraldehyde 3-phosphate. 2-Deoxy-D-ribose 5-phosphate <=> D-Glyceraldehyde 3-phosphate + Acetaldehyde (R01066, EC 4.1.2.4). Catalysed by deoxyribose-phosphate aldolase: deoC (HXZ27_04900), deoC (HXZ27_14935).
- 2-Deoxy-D-ribose 5-phosphate <=> Deoxyribose. 2-Deoxy-D-ribose 5-phosphate + ADP <=> Deoxyribose + ATP (R02750, EC 2.7.1.15). Catalysed by ribokinase: HXZ27_07390, HXZ27_13035, HXZ27_14910, HXZ27_17955.
- 3-Oxoacyl-[acyl-carrier protein] <=> (3R)-3-Hydroxyacyl-[acyl-carrier protein]. (3R)-3-Hydroxyacyl-[acyl-carrier protein] + NADP+ <=> 3-Oxoacyl-[acyl-carrier protein] + NADPH + H+ (R02767, EC 1.1.1.100). Catalysed by 3-oxoacyl-[acyl-carrier protein] reductase: HXZ27_00790, HXZ27_04330, HXZ27_10175, HXZ27_10800, HXZ27_12500, HXZ27_13450, HXZ27_14050, HXZ27_16030, HXZ27_21800, HXZ27_24585, fabG.
- UDP-N-acetylmuramoyl-L-alanyl-gamma-D-glutamyl-L-lysine <=> UDPMurNAc(oyl-L-Ala-D-gamma-Glu-L-Lys-D-Ala-D-Ala). ATP + UDP-N-acetylmuramoyl-L-alanyl-gamma-D-glutamyl-L-lysine + D-Alanyl-D-alanine <=> ADP + Orthophosphate + UDPMurNAc(oyl-L-Ala-D-gamma-Glu-L-Lys-D-Ala-D-Ala) (R04573, EC 6.3.2.10). Catalysed by UDP-N-acetylmuramoyl-tripeptide--D-alanyl-D-alanine ligase: HXZ27_22680.
- UDPMurNAc(oyl-L-Ala-D-gamma-Glu-L-Lys-D-Ala-D-Ala) <=> MurAc(oyl-L-Ala-D-gamma-Glu-L-Lys-D-Ala-D-Ala)-diphospho-undecaprenol. UDPMurNAc(oyl-L-Ala-D-gamma-Glu-L-Lys-D-Ala-D-Ala) + di-trans,poly-cis-Undecaprenyl phosphate <=> UMP + MurAc(oyl-L-Ala-D-gamma-Glu-L-Lys-D-Ala-D-Ala)-diphospho-undecaprenol (R05629, EC 2.7.8.13). Catalysed by phospho-N-acetylmuramoyl-pentapeptide-transferase: HXZ27_22675.
- MurAc(oyl-L-Ala-D-gamma-Glu-L-Lys-D-Ala-D-Ala)-diphospho-undecaprenol <=> Undecaprenyl-diphospho-N-acetylmuramoyl-(N-acetylglucosamine)-L-alanyl-gamma-D-glutamyl-L-lysyl-D-alanyl-D-alanine. MurAc(oyl-L-Ala-D-gamma-Glu-L-Lys-D-Ala-D-Ala)-diphospho-undecaprenol + UDP-N-acetyl-alpha-D-glucosamine <=> Undecaprenyl-diphospho-N-acetylmuramoyl-(N-acetylglucosamine)-L-alanyl-gamma-D-glutamyl-L-lysyl-D-alanyl-D-alanine + UDP (R05662, EC 2.4.1.227). Catalysed by UDP-N-acetylglucosamine--N-acetylmuramyl-(pentapeptide) pyrophosphoryl-undecaprenol N-acetylglucosamine transferase: murG.
- Undecaprenyl-diphospho-N-acetylmuramoyl-(N-acetylglucosamine)-L-alanyl-gamma-D-glutamyl-L-lysyl-D-alanyl-D-alanine <=> Undecaprenyl-diphospho-N-acetylmuramoyl-(N-acetylglucosamine)-L-alanyl-D-isoglutaminyl-L-lysyl-D-alanyl-D-alanine. ATP + Undecaprenyl-diphospho-N-acetylmuramoyl-(N-acetylglucosamine)-L-alanyl-gamma-D-glutamyl-L-lysyl-D-alanyl-D-alanine + Ammonia <=> ADP + Orthophosphate + Undecaprenyl-diphospho-N-acetylmuramoyl-(N-acetylglucosamine)-L-alanyl-D-isoglutaminyl-L-lysyl-D-alanyl-D-alanine (R05030, EC 6.3.5.13). Catalysed by lipid II isoglutaminyl synthase (glutamine-hydrolysing): HXZ27_22715; lipid II isoglutaminyl synthase (glutamine-hydrolysing): HXZ27_22710.
- XTP <=> Xanthosine 5'-phosphate. XTP + H2O <=> Xanthosine 5'-phosphate + Diphosphate (R02720, EC 3.6.1.66). Catalysed by XTP/dITP diphosphohydrolase: rdgB.
- Pantetheine <=> Pantetheine 4'-phosphate. ATP + Pantetheine <=> ADP + Pantetheine 4'-phosphate (R02971, EC 2.7.1.33). Catalysed by type III pantothenate kinase: HXZ27_29200.
- UDP-N-acetylmuramoyl-L-alanine <=> UDP-N-acetylmuramate. ATP + UDP-N-acetylmuramate + L-Alanine <=> ADP + Orthophosphate + UDP-N-acetylmuramoyl-L-alanine (R03193, EC 6.3.2.8). Catalysed by UDP-N-acetylmuramate--alanine ligase: murC (HXZ27_22660).
- O-Acetyl-L-homoserine <=> L-Cystathionine. O-Acetyl-L-homoserine + L-Cysteine <=> L-Cystathionine + Acetate (R03217, EC 2.5.1.48). Catalysed by cystathionine gamma-synthase: HXZ27_05540.
- 4-Trimethylammoniobutanal <=> 4-Trimethylammoniobutanoate. 4-Trimethylammoniobutanal + NAD+ + H2O <=> 4-Trimethylammoniobutanoate + NADH + H+ (R03283, EC 1.2.1.3). Catalysed by aldehyde dehydrogenase (NAD+): HXZ27_04895, HXZ27_12890.
- 2-Carboxy-2,5-dihydro-5-oxofuran-2-acetate <=> 3-Carboxy-cis,cis-muconate (R03307, EC 5.5.1.2). Catalysed by 3-carboxy-cis,cis-muconate cycloisomerase: pcaB (HXZ27_12025).
- 3-Carboxy-cis,cis-muconate <=> 3,4-Dihydroxybenzoate. 3,4-Dihydroxybenzoate + Oxygen <=> 3-Carboxy-cis,cis-muconate (R01631, EC 1.13.11.3). Catalysed by protocatechuate 3,4-dioxygenase, alpha subunit: pcaG (HXZ27_12020); protocatechuate 3,4-dioxygenase, beta subunit: pcaH (HXZ27_12015).
- 2-Carboxy-2,5-dihydro-5-oxofuran-2-acetate <=> 2-Oxo-2,3-dihydrofuran-5-acetate. 2-Carboxy-2,5-dihydro-5-oxofuran-2-acetate <=> 2-Oxo-2,3-dihydrofuran-5-acetate + CO2 (R03470, EC 4.1.1.44). Catalysed by 4-carboxymuconolactone decarboxylase: HXZ27_11840, pcaC (HXZ27_12035), HXZ27_20990.
- 2',3'-Cyclic AMP <=> 3'-AMP. 2',3'-Cyclic AMP + H2O <=> 3'-AMP (R03537, EC 3.1.4.16). Catalysed by 2',3'-cyclic-nucleotide 2'-phosphodiesterase / 3'-nucleotidase: HXZ27_18600.
- 3'-AMP <=> Adenosine. 3'-AMP + H2O <=> Adenosine + Orthophosphate (R01562, EC 3.1.3.6). Catalysed by 2',3'-cyclic-nucleotide 2'-phosphodiesterase / 3'-nucleotidase: HXZ27_18600.
- 2',3'-Cyclic UMP <=> 3'-UMP. 2',3'-Cyclic UMP + H2O <=> 3'-UMP (R03538, EC 3.1.4.16). Catalysed by 2',3'-cyclic-nucleotide 2'-phosphodiesterase / 3'-nucleotidase: HXZ27_18600.
- 3'-UMP <=> Uridine. 3'-UMP + H2O <=> Uridine + Orthophosphate (R01877, EC 3.1.3.6). Catalysed by 2',3'-cyclic-nucleotide 2'-phosphodiesterase / 3'-nucleotidase: HXZ27_18600.
- Carbamate <=> Carbamoyl phosphate. ATP + Carbamate <=> ADP + Carbamoyl phosphate (R01395, EC 6.3.5.5). Catalysed by carbamoyl-phosphate synthase large subunit: carB; carbamoyl-phosphate synthase small subunit: carA.
- D-Allose 6-phosphate <=> D-Allulose 6-phosphate (R09030, EC 5.3.1.6). Catalysed by ribose 5-phosphate isomerase B: HXZ27_24985.
- L-Selenocysteine <=> L-Alanine + Hydrogen selenide. L-Selenocysteine + Reduced acceptor <=> Hydrogen selenide + L-Alanine + Acceptor (R03599, EC 4.4.1.16). Catalysed by cysteine desulfurase / selenocysteine lyase: HXZ27_21870.
- Hydrogen selenide <=> Selenophosphoric acid. ATP + Hydrogen selenide + H2O <=> AMP + Selenophosphoric acid + Orthophosphate (R03595, EC 2.7.9.3). Catalysed by selenide, water dikinase: selD (HXZ27_09035).
- Selenophosphoric acid <=> L-Selenocysteinyl-tRNA(Sec). L-Seryl-tRNA(Sec) + Selenophosphoric acid <=> L-Selenocysteinyl-tRNA(Sec) + Orthophosphate (R08219, EC 2.9.1.1). Catalysed by L-seryl-tRNA(Ser) seleniumtransferase: HXZ27_19445.
- 2-Dehydro-3-deoxy-L-fuconate <=> L-Fuconate. L-Fuconate <=> 2-Dehydro-3-deoxy-L-fuconate + H2O (R03688, EC 4.2.1.68). Catalysed by L-fuconate dehydratase: HXZ27_11890, HXZ27_14420.
- Phylloquinone <=> Phylloquinol. Phylloquinone + NADH + H+ <=> Phylloquinol + NAD+ (R03816, EC 1.6.5.2). Catalysed by NAD(P)H dehydrogenase (quinone): HXZ27_15590; NAD(P)H dehydrogenase (quinone): HXZ27_15950, wrbA; NAD(P)H dehydrogenase (quinone): HXZ27_04165, HXZ27_29095.
- Glutaminyl-tRNA <=> L-Glutamyl-tRNA(Gln). Glutaminyl-tRNA + L-Glutamate + Orthophosphate + ADP <=> L-Glutamyl-tRNA(Gln) + L-Glutamine + ATP + H2O (R03905, EC 6.3.5.7). Catalysed by aspartyl-tRNA(Asn)/glutamyl-tRNA(Gln) amidotransferase subunit A: gatA (HXZ27_07515); aspartyl-tRNA(Asn)/glutamyl-tRNA(Gln) amidotransferase subunit B: gatB (HXZ27_07535); aspartyl-tRNA(Asn)/glutamyl-tRNA(Gln) amidotransferase subunit C: gatC (HXZ27_07510).
- 2',3'-Cyclic CMP <=> 3'-CMP. 2',3'-Cyclic CMP + H2O <=> 3'-CMP (R03929, EC 3.1.4.16). Catalysed by 2',3'-cyclic-nucleotide 2'-phosphodiesterase / 3'-nucleotidase: HXZ27_18600.
- 3'-CMP <=> Cytidine. 3'-CMP + H2O <=> Cytidine + Orthophosphate (R02370, EC 3.1.3.6). Catalysed by 2',3'-cyclic-nucleotide 2'-phosphodiesterase / 3'-nucleotidase: HXZ27_18600.
- 2-Hydroxyglutarate <=> 2-Hydroxyglutaryl-CoA. Acetyl-CoA + 2-Hydroxyglutarate <=> Acetate + 2-Hydroxyglutaryl-CoA (R04000, EC 2.8.3.12). Catalysed by glutaconate CoA-transferase, subunit A: HXZ27_16600; glutaconate CoA-transferase, subunit B: HXZ27_16595.
- 3-Hydroxyisovaleryl-CoA <=> 3-Methylcrotonyl-CoA. 3-Hydroxyisovaleryl-CoA <=> 3-Methylcrotonyl-CoA + H2O (R04137, EC 4.2.1.17). Catalysed by enoyl-CoA hydratase: HXZ27_07410.
- Globoside <=> alpha-D-Galactosyl-(1->4)-beta-D-galactosyl-(1->4)-beta-D-glucosyl-(1<->1)-ceramide. alpha-D-Galactosyl-(1->4)-beta-D-galactosyl-(1->4)-beta-D-glucosyl-(1<->1)-ceramide + N-Acetyl-D-galactosamine <=> Globoside + H2O (R04184, EC 3.2.1.52). Catalysed by hexosaminidase: HXZ27_24390.
- alpha-D-Galactosyl-(1->4)-beta-D-galactosyl-(1->4)-beta-D-glucosyl-(1<->1)-ceramide <=> Lactosylceramide. alpha-D-Galactosyl-(1->4)-beta-D-galactosyl-(1->4)-beta-D-glucosyl-(1<->1)-ceramide + H2O <=> D-Galactose + Lactosylceramide (R03618, EC 3.2.1.22). Catalysed by alpha-galactosidase: HXZ27_03205, HXZ27_09880, HXZ27_12960.
- (2S,3S)-3-Hydroxy-2-methylbutanoyl-CoA <=> 2-Methylbut-2-enoyl-CoA. (2S,3S)-3-Hydroxy-2-methylbutanoyl-CoA <=> 2-Methylbut-2-enoyl-CoA + H2O (R04204, EC 4.2.1.17). Catalysed by enoyl-CoA hydratase: HXZ27_07410.
- 2-Methylbut-2-enoyl-CoA <=> (S)-2-Methylbutanoyl-CoA. (S)-2-Methylbutanoyl-CoA + Acceptor <=> 2-Methylbut-2-enoyl-CoA + Reduced acceptor (R03172, EC 1.3.8.5, 1.3.8.7). Catalysed by acyl-CoA dehydrogenase: HXZ27_03375, HXZ27_09615, HXZ27_16395; short-chain 2-methylacyl-CoA dehydrogenase: HXZ27_00215.
- 4-Hydroxyphenylethanol <=> 4-Hydroxyphenylacetaldehyde. 4-Hydroxyphenylethanol + NAD+ <=> 4-Hydroxyphenylacetaldehyde + NADH + H+ (R04304, EC 1.1.1.90). Catalysed by aryl-alcohol dehydrogenase: HXZ27_12885.
- O-1-Alk-1-enyl-2-acyl-sn-glycero-3-phosphoethanolamine <=> 1-Alkenyl-2-acylglycerol. O-1-Alk-1-enyl-2-acyl-sn-glycero-3-phosphoethanolamine + H2O <=> 1-Alkenyl-2-acylglycerol + Ethanolamine phosphate (R07381, EC 3.1.4.3). Catalysed by phospholipase C: HXZ27_18635.
- N-Acetyl-D-galactosaminyl-(N-acetylneuraminyl)-D-galactosyl-D-glucosylceramide <=> GM3. N-Acetyl-D-galactosaminyl-(N-acetylneuraminyl)-D-galactosyl-D-glucosylceramide + H2O <=> GM3 + N-Acetyl-D-galactosamine (R04586, EC 3.2.1.52). Catalysed by hexosaminidase: HXZ27_24390.
- 3-(3-Hydroxyphenyl)propanoic acid <=> 3-(2,3-Dihydroxyphenyl)propanoate. 3-(3-Hydroxyphenyl)propanoic acid + Oxygen + NADH + H+ <=> 3-(2,3-Dihydroxyphenyl)propanoate + H2O + NAD+ (R06786, EC 1.14.13.127). Catalysed by 3-(3-hydroxy-phenyl)propionate hydroxylase: HXZ27_06275, HXZ27_11920.
- Phenylpropanoate <=> cis-3-(Carboxy-ethyl)-3,5-cyclo-hexadiene-1,2-diol. Phenylpropanoate + Oxygen + NADH + H+ <=> cis-3-(Carboxy-ethyl)-3,5-cyclo-hexadiene-1,2-diol + NAD+ (R06782, EC 1.14.12.19). Catalysed by 3-phenylpropionate/trans-cinnamate dioxygenase ferredoxin component: HXZ27_21880.
- 5-Hydroxyindoleacetaldehyde <=> 5-Hydroxyindoleacetate. 5-Hydroxyindoleacetaldehyde + NAD+ + H2O <=> 5-Hydroxyindoleacetate + H+ + NADH (R04903, EC 1.2.1.3). Catalysed by aldehyde dehydrogenase (NAD+): HXZ27_04895, HXZ27_12890.
- 5-Hydroxykynurenamine <=> 5-Hydroxykynurenine. 5-Hydroxykynurenamine + CO2 <=> 5-Hydroxykynurenine (R04909, EC 4.1.1.28). Catalysed by aromatic-L-amino-acid/L-tryptophan decarboxylase: HXZ27_22260.
- Se-Methyl-L-selenocysteine <=> Methaneselenol. Se-Methyl-L-selenocysteine + H2O <=> Pyruvate + Ammonia + Methaneselenol (R09366, EC 4.4.1.1). Catalysed by cystathionine gamma-lyase: HXZ27_07920.
- L-Selenocysteine <=> L-Selenocystathionine. O-Phosphorylhomoserine + L-Selenocysteine <=> L-Selenocystathionine + Orthophosphate (R04944, EC 2.5.1.48). Catalysed by cystathionine gamma-synthase: HXZ27_05540.
- Selenohomocysteine <=> L-Selenomethionine. Selenohomocysteine + 5-Methyltetrahydropteroyltri-L-glutamate <=> L-Selenomethionine + Tetrahydropteroyltri-L-glutamate (R09365, EC 2.1.1.13, 2.1.1.14). Catalysed by 5-methyltetrahydrofolate--homocysteine methyltransferase: metH; 5-methyltetrahydropteroyltriglutamate--homocysteine methyltransferase: metE.
- L-Selenomethionine <=> Methaneselenol. L-Selenomethionine + H2O <=> Methaneselenol + Ammonia + 2-Oxobutanoate (R04770, EC 4.4.1.1, 4.4.1.11). Catalysed by cystathionine gamma-lyase: HXZ27_07920; methionine-gamma-lyase: HXZ27_22235.
- L-Selenomethionine <=> Selenomethionyl-tRNA(Met). ATP + L-Selenomethionine + tRNA(Met) <=> AMP + Diphosphate + Selenomethionyl-tRNA(Met) (R04773, EC 6.1.1.10). Catalysed by methionyl-tRNA synthetase: HXZ27_04615.
- L-Selenocysteine <=> L-Selenocystathionine. O-Succinyl-L-homoserine + L-Selenocysteine <=> L-Selenocystathionine + Succinate (R04946, EC 2.5.1.48). Catalysed by cystathionine gamma-synthase: HXZ27_05540.
- GA2 <=> Lactosylceramide. GA2 + H2O <=> Lactosylceramide + N-Acetyl-D-galactosamine (R03492, EC 3.2.1.52). Catalysed by hexosaminidase: HXZ27_24390.
- 2',3'-Cyclic GMP <=> Guanosine 3'-phosphate. 2',3'-Cyclic GMP + H2O <=> Guanosine 3'-phosphate (R05135, EC 3.1.4.16). Catalysed by 2',3'-cyclic-nucleotide 2'-phosphodiesterase / 3'-nucleotidase: HXZ27_18600.
- Guanosine 3'-phosphate <=> Guanosine. Guanosine 3'-phosphate + H2O <=> Guanosine + Orthophosphate (R02148, EC 3.1.3.6). Catalysed by 2',3'-cyclic-nucleotide 2'-phosphodiesterase / 3'-nucleotidase: HXZ27_18600.
- trans-3-Chloroacrylic acid <=> trans-3-Chloroallyl aldehyde. trans-3-Chloroallyl aldehyde + H2O <=> trans-3-Chloroacrylic acid + 2 H+ (R05237, EC 1.2.1.3). Catalysed by aldehyde dehydrogenase (NAD+): HXZ27_04895, HXZ27_12890.
- trans-3-Chloroallyl aldehyde <=> trans-3-Chloro-2-propene-1-ol. trans-3-Chloro-2-propene-1-ol + NAD+ <=> trans-3-Chloroallyl aldehyde + NADH + H+ (R05233, EC 1.1.1.1). Catalysed by acetaldehyde dehydrogenase / alcohol dehydrogenase: adhE; alcohol dehydrogenase, propanol-preferring: HXZ27_10575, HXZ27_20200.
- trans-3-Chloro-2-propene-1-ol <=> trans-1,3-Dichloropropene. trans-1,3-Dichloropropene + H2O <=> trans-3-Chloro-2-propene-1-ol + Hydrochloric acid (R05367, EC 3.8.1.5). Catalysed by haloalkane dehalogenase: HXZ27_16695.
- cis-3-Chloroacrylic acid <=> cis-3-Chloroallyl aldehyde. cis-3-Chloroallyl aldehyde + H2O <=> cis-3-Chloroacrylic acid + 2 H+ (R05238, EC 1.2.1.3). Catalysed by aldehyde dehydrogenase (NAD+): HXZ27_04895, HXZ27_12890.
- cis-3-Chloroallyl aldehyde <=> cis-3-Chloro-2-propene-1-ol. cis-3-Chloro-2-propene-1-ol + NAD+ <=> cis-3-Chloroallyl aldehyde + NADH + H+ (R05234, EC 1.1.1.1). Catalysed by acetaldehyde dehydrogenase / alcohol dehydrogenase: adhE; alcohol dehydrogenase, propanol-preferring: HXZ27_10575, HXZ27_20200.
- cis-3-Chloro-2-propene-1-ol <=> cis-1,3-Dichloropropene. cis-1,3-Dichloropropene + H2O <=> cis-3-Chloro-2-propene-1-ol + Hydrochloric acid (R05368, EC 3.8.1.5). Catalysed by haloalkane dehalogenase: HXZ27_16695.
- Chloroacetic acid <=> Chloroacetaldehyde. Chloroacetaldehyde + NAD+ + H2O <=> Chloroacetic acid + NADH + H+ (R05286, EC 1.2.1.3). Catalysed by aldehyde dehydrogenase (NAD+): HXZ27_04895, HXZ27_12890.
- 2-Chloroethanol <=> 1,2-Dichloroethane. 1,2-Dichloroethane + H2O <=> 2-Chloroethanol + Hydrochloric acid (R05284, EC 3.8.1.5). Catalysed by haloalkane dehalogenase: HXZ27_16695.
- Chloroacetic acid <=> Glycolate. Chloroacetic acid + H2O <=> Glycolate + Hydrochloric acid (R05287, EC 3.8.1.3). Catalysed by haloacetate dehalogenase: HXZ27_04500.
- cis-2-Chloro-4-carboxymethylenebut-2-en-1,4-olide <=> 2-Chloromaleylacetate. cis-2-Chloro-4-carboxymethylenebut-2-en-1,4-olide + H2O <=> 2-Chloromaleylacetate (R05511, EC 3.1.1.45). Catalysed by carboxymethylenebutenolidase: HXZ27_05375.
- Cobalt-precorrin 3 <=> Cobalt-precorrin 4. Cobalt-precorrin 3 + S-Adenosyl-L-methionine <=> Cobalt-precorrin 4 + S-Adenosyl-L-homocysteine (R05809, EC 2.1.1.131). Catalysed by cobalt-precorrin 5A hydrolase / cobalt-factor III methyltransferase / precorrin-3B C17-methyltransferase: cobJ.
- L-Allothreonine <=> Glycine. L-Allothreonine <=> Glycine + Acetaldehyde (R06171, EC 4.1.2.48). Catalysed by threonine aldolase: HXZ27_22885.
- 4-Fluoromuconolactone <=> 2-Maleylacetate. 4-Fluoromuconolactone + H2O <=> 2-Maleylacetate + Hydrofluoric acid (R08121, EC 3.1.1.45). Catalysed by carboxymethylenebutenolidase: HXZ27_05375.
- 1D-chiro-Inositol <=> 1-Keto-D-chiro-inositol. 1D-chiro-Inositol + NAD+ <=> 1-Keto-D-chiro-inositol + NADH + H+ (R09951, EC 1.1.1.369). Catalysed by myo-inositol 2-dehydrogenase / D-chiro-inositol 1-dehydrogenase: HXZ27_13470, HXZ27_17430.
- Linamarin <=> Acetone cyanohydrin. Linamarin + H2O <=> Acetone cyanohydrin + beta-D-Glucose (R10040, EC 3.2.1.21). Catalysed by beta-glucosidase: HXZ27_09750, HXZ27_16735, HXZ27_18920; beta-glucosidase: HXZ27_09600, HXZ27_21025, HXZ27_21215, HXZ27_21380, HXZ27_23765, HXZ27_28420.
- (S)-2-Aminobutanoate <=> 2-Oxobutanoate. (S)-2-Aminobutanoate + 2-Oxoglutarate <=> 2-Oxobutanoate + L-Glutamate (R10991, EC 2.6.1.42). Catalysed by branched-chain amino acid aminotransferase: HXZ27_07760, HXZ27_30055.
- (S)-2-Aminobutanoate <=> gamma-L-Glutamyl-L-2-aminobutyrate. ATP + L-Glutamate + (S)-2-Aminobutanoate <=> ADP + Orthophosphate + gamma-L-Glutamyl-L-2-aminobutyrate (R10993, EC 6.3.2.2). Catalysed by glutamate---cysteine ligase: egtA.
- Acyl-[acyl-carrier protein] <=> Acyl phosphate. Acyl-[acyl-carrier protein] + Orthophosphate <=> Acyl phosphate + Acyl-carrier protein (R12240, EC 2.3.1.274). Catalysed by phosphate acyltransferase: HXZ27_08020.
- UDP-N-acetylmuramoyl-L-alanine <=> UDP-N-acetyl-alpha-D-muramoyl-L-alanyl-L-glutamate. ATP + UDP-N-acetylmuramoyl-L-alanine + L-Glutamate <=> ADP + Orthophosphate + UDP-N-acetyl-alpha-D-muramoyl-L-alanyl-L-glutamate (R12272, EC 6.3.2.53). Catalysed by UDP-N-acetylmuramoyl-L-alanine---L-glutamate ligase: HXZ27_21490.
- UDP-N-acetyl-alpha-D-muramoyl-L-alanyl-L-glutamate <=> UDP-N-acetylmuramoyl-L-alanyl-D-glutamate. ATP + UDP-N-acetyl-alpha-D-muramoyl-L-alanyl-L-glutamate + H2O <=> AMP + Diphosphate + UDP-N-acetylmuramoyl-L-alanyl-D-glutamate (R12271, EC 5.1.1.23). Catalysed by UDP-N-acetyl-alpha-D-muramoyl-L-alanyl-L-glutamate epimerase: HXZ27_21495.
- Bilirubin <=> Biliverdin. Bilirubin + Oxidised coenzyme F420-(gamma-Glu)n <=> Biliverdin + Reduced coenzyme F420-(gamma-Glu)n (R12481, EC 1.3.98.-). Catalysed by F420H(2)-dependent biliverdin reductase: HXZ27_02900, HXZ27_28980.
- Daidzin <=> Daidzein. Daidzin + H2O <=> Daidzein + beta-D-Glucose (R13051, EC 3.2.1.21). Catalysed by beta-glucosidase: HXZ27_09750, HXZ27_16735, HXZ27_18920; beta-glucosidase: HXZ27_09600, HXZ27_21025, HXZ27_21215, HXZ27_21380, HXZ27_23765, HXZ27_28420.
- Acyl-[acyl-carrier protein] + Malonyl-[acyl-carrier protein] <=> 3-Oxoacyl-[acyl-carrier protein] + CO2 + Acyl-carrier protein (R02768, EC 2.3.1.179). Catalysed by 3-oxoacyl-[acyl-carrier-protein] synthase II: HXZ27_13425, HXZ27_13430, HXZ27_18190, HXZ27_18205, fabF, HXZ27_30050.
- 1,3,4,6-Tetrachloro-1,4-cyclohexadiene + H2O <=> 2,4,5-Trichloro-2,5-cyclohexadiene-1-ol + Hydrochloric acid (R05369, EC 3.8.1.5). Catalysed by haloalkane dehalogenase: HXZ27_16695.
- 2,4,5-Trichloro-2,5-cyclohexadiene-1-ol + H2O <=> 2,5-Dichloro-2,5-cyclohexadiene-1,4-diol + Hydrochloric acid (R05370, EC 3.8.1.5). Catalysed by haloalkane dehalogenase: HXZ27_16695.

Other genes on the map:
- HXZ27_04665: acyl-CoA desaturase [K00507; EC 1.14.19.1]
- atpB (HXZ27_25870): F0F1 ATP synthase subunit A [K02108]
- HXZ27_25860: F0F1 ATP synthase subunit B [K02109]
- HXZ27_25865: ATP synthase F0 subunit C [K02110]
- HXZ27_25850: F0F1 ATP synthase subunit alpha [K02111; EC 7.1.2.2, 7.2.2.1]
- atpD (HXZ27_25840): F0F1 ATP synthase subunit beta [K02112; EC 7.1.2.2, 7.2.2.1]
- HXZ27_25855: F0F1 ATP synthase subunit delta [K02113]
- HXZ27_25830: F0F1 ATP synthase subunit epsilon [K02114]
- HXZ27_25845: F0F1 ATP synthase subunit gamma [K02115]
- ctaD (HXZ27_07075): cytochrome c oxidase subunit I [K02274; EC 7.1.1.9]
- ctaD (HXZ27_17405): cytochrome c oxidase subunit I [K02274; EC 7.1.1.9]
- coxB (HXZ27_23130): cytochrome c oxidase subunit II [K02275; EC 7.1.1.9]
- HXZ27_23100: heme-copper oxidase subunit III [K02276; EC 7.1.1.9]
- HXZ27_22690: penicillin-binding protein 2 [K03587; EC 3.4.16.4]
- HXZ27_05410: NAD(P)/FAD-dependent oxidoreductase [K03885; EC 1.6.5.9]
- HXZ27_17180: NAD(P)/FAD-dependent oxidoreductase [K03885; EC 1.6.5.9]
- HXZ27_23095: c-type cytochrome [K03889; EC 7.1.1.8]
- HXZ27_23090: Rieske (2Fe-2S) protein [K03890; EC 7.1.1.8]
- HXZ27_23085: ubiquinol-cytochrome c reductase cytochrome b subunit [K03891; EC 7.1.1.8]
- HXZ27_00320: penicillin-binding protein 2 [K05364]
- HXZ27_18660: D-alanyl-D-alanine carboxypeptidase [K07258; EC 3.4.16.4]
- dacB (HXZ27_29395): D-alanyl-D-alanine carboxypeptidase/D-alanyl-D-alanine-endopeptidase [K07259; EC 3.4.16.4, 3.4.21.-]
- HXZ27_15830: ThuA domain-containing protein [K08738]
- HXZ27_27460: ThuA domain-containing protein [K08738]
- HXZ27_26340: glycosyltransferase family 39 protein [K14340; EC 2.4.1.-]
- HXZ27_18385: DoxX family membrane protein [K16937; EC 1.8.5.2]
- HXZ27_19165: DUF1702 family protein [K21161]
- HXZ27_19195: CRTAC1 family protein [K21162]
- HXZ27_19190: enediyne biosynthesis protein [K21163]
- HXZ27_19170: cytochrome P450 [K21164]
- HXZ27_16860: acyl-CoA desaturase [K22769; EC 1.14.19.-]
- HXZ27_16855: ferredoxin reductase [K22770]
- HXZ27_27890: glucose 1-dehydrogenase [K22969; EC 1.1.1.47]
- HXZ27_23125: cytochrome c oxidase subunit 4 [K27109; EC 7.1.1.9]

Name of this pathway: Metabolic pathways - Micromonospora carbonacea
KEGG pathway mcab01100

Modules complete in this genome:
- Valine/isoleucine biosynthesis, pyruvate => valine / 2-oxobutanoate => isoleucine (M00019)
- Riboflavin biosynthesis, plants and bacteria, GTP => riboflavin/FMN/FAD (M00125)
- C10-C20 isoprenoid biosynthesis, bacteria (M00364)
- C10-C20 isoprenoid biosynthesis, archaea (M00365)
- Histidine biosynthesis, PRPP => histidine (M00026)
- Ornithine biosynthesis, glutamate => ornithine (M00028)
- Methionine degradation (M00035)
- Adenine ribonucleotide biosynthesis, IMP => ADP,ATP (M00049)
- Guanine ribonucleotide biosynthesis, IMP => GDP,GTP (M00050)
- Pyrimidine ribonucleotide biosynthesis, UMP => UDP/UTP,CDP/CTP (M00052)
- Deoxyribonucleotide biosynthesis, ADP/GDP/CDP/UDP => dATP/dGTP/dCTP/dUTP (M00053)
- beta-Oxidation, acyl-CoA synthesis (M00086)
- Glucuronate degradation, glucuronate => pyruvate + glyceraldehyde-3P (M00061)
- Cysteine biosynthesis, homocysteine + serine => cysteine (M00338)
- NADH:quinone oxidoreductase, prokaryotes (M00144)
- Citrate cycle, first carbon oxidation, oxaloacetate => 2-oxoglutarate (M00010)
- Citrate cycle, second carbon oxidation, 2-oxoglutarate => oxaloacetate (M00011)
- Glyoxylate cycle (M00012)
- Glycolysis, core module involving three-carbon compounds (M00002)
- Gluconeogenesis, oxaloacetate => fructose-6P (M00003)
- Pentose phosphate pathway (Pentose phosphate cycle) (M00004)
- PRPP biosynthesis, ribose-5P => PRPP (M00005)
- Pentose phosphate pathway, oxidative phase, glucose-6P => ribulose-5P (M00006)
- Glycolysis (Embden-Meyerhof pathway), glucose => pyruvate (M00001)
- NAD biosynthesis, aspartate => quinolinate => NAD (M00115)
- Pantothenate biosynthesis, valine/L-aspartate => pantothenate (M00119)
- Pentose phosphate pathway, non-oxidative phase, fructose-6P => ribose-5P (M00007)
- Citrate cycle (TCA cycle, Krebs cycle) (M00009)
- Proline biosynthesis, glutamate => proline (M00015)
- Lysine biosynthesis, succinyl-DAP pathway, aspartate => lysine (M00016)
- Threonine biosynthesis, aspartate => homoserine => threonine (M00018)
- Coenzyme A biosynthesis, pantothenate => CoA (M00120)
- Heme biosynthesis, plants and bacteria, glutamate => heme (M00121)
- Biotin biosynthesis, pimeloyl-ACP/CoA => biotin (M00123)
- C5 isoprenoid biosynthesis, non-mevalonate pathway (M00096)
- Lycopene biosynthesis, geranylgeranyl-PP => lycopene (M00097)
- Cytochrome bc1 complex respiratory unit (M00151)
- Cytochrome c oxidase, prokaryotes (M00155)
- UDP-Glc biosynthesis, Glc => UDP-Glc (M00549)
- Glycine cleavage system (M00621)
- Galactose degradation, Leloir pathway, galactose => alpha-D-glucose-1P (M00632)
- UDP-Gal biosynthesis, Gal => UDP-Gal (M00554)
- Isoleucine biosynthesis, threonine => 2-oxobutanoate => isoleucine (M00570)
- F-type ATPase, prokaryotes and chloroplasts (M00157)
- Phosphate acetyltransferase-acetate kinase pathway, acetyl-CoA => acetate (M00579)
- Leucine biosynthesis, 2-oxoisovalerate => 2-oxoisocaproate (M00432)
- CAM (Crassulacean acid metabolism), dark (M00168)
- Pyruvate oxidation, pyruvate => acetyl-CoA (M00307)
- Phosphatidylcholine (PC) biosynthesis, PE => PC (M00091)
- Phosphatidylethanolamine (PE) biosynthesis, PA => PS => PE (M00093)
- Arginine biosynthesis, ornithine => arginine (M00844)
- Siroheme biosynthesis, glutamyl-tRNA => siroheme (M00846)
- dTDP-D-desosamine biosynthesis (M00797)
- Glycogen biosynthesis, glucose-1P => glycogen/starch (M00854)
- Lipoic acid biosynthesis, plants and bacteria, octanoyl-ACP => dihydrolipoyl-E2/H (M00881)
- Pyrimidine deoxyribonucleotide biosynthesis, UDP => dTTP (M00938)
- UDP-L-FucNAc biosynthesis, UDP-GlcNAc => UDP-L-FucNAc (M00923)
- Proline degradation, proline => glutamate (M00970)
- Proline metabolism (M00972)
- Heme biosynthesis, bacteria, glutamyl-tRNA => coproporphyrin III => heme (M00926)
- UDP-GlcNAc biosynthesis, prokaryotes, Fru-6P => UDP-GlcNAc (M00909)
- Pyridoxal phosphate biosynthesis, R5P + glyceraldehyde-3P + glutamine => pyridoxal-P (M00916)
- Menaquinone biosynthesis, futalosine pathway (M00930)
- UDP-MurNAc biosynthesis, Fru-6P => UDP-MurNAc (M00995)
- Ornithine-ammonia cycle (M00978)
- GDP-D-Rha4N biosynthesis, Fru-6P => GDP-D-Rha4N (M01006)
- GDP-Man biosynthesis, Fru-6P => GDP-Man (M01000)

Related pathways:
- Glycolysis / Gluconeogenesis; Citrate cycle (TCA cycle); Pentose phosphate pathway; Pentose and glucuronate interconversions; Fructose and mannose metabolism; Galactose metabolism; Ascorbate and aldarate metabolism; Fatty acid biosynthesis; Fatty acid degradation; Ubiquinone and other terpenoid-quinone biosynthesis; Oxidative phosphorylation; Arginine biosynthesis; Purine metabolism; Pyrimidine metabolism; Alanine, aspartate and glutamate metabolism; Glycine, serine and threonine metabolism; Monobactam biosynthesis; Cysteine and methionine metabolism; Valine, leucine and isoleucine degradation; Valine, leucine and isoleucine biosynthesis; Lysine biosynthesis; Lysine degradation; Penicillin and cephalosporin biosynthesis; Arginine and proline metabolism; Carbapenem biosynthesis; Histidine metabolism; Tyrosine metabolism; Phenylalanine metabolism; Chlorocyclohexane and chlorobenzene degradation; Benzoate degradation; Fluorobenzoate degradation; Tryptophan metabolism; Phenylalanine, tyrosine and tryptophan biosynthesis; Novobiocin biosynthesis; Phenazine biosynthesis; beta-Alanine metabolism; Taurine and hypotaurine metabolism; Selenocompound metabolism; Cyanoamino acid metabolism; D-Amino acid metabolism; Glutathione metabolism; Starch and sucrose metabolism; Other glycan degradation; Other types of O-glycan biosynthesis; Mannose type O-glycan biosynthesis; Amino sugar and nucleotide sugar metabolism; Streptomycin biosynthesis; Polyketide sugar unit biosynthesis; Acarbose and validamycin biosynthesis; Lipopolysaccharide biosynthesis; O-Antigen nucleotide sugar biosynthesis; Exopolysaccharide biosynthesis; Peptidoglycan biosynthesis; Teichoic acid biosynthesis; Glycerolipid metabolism; Inositol phosphate metabolism; Glycerophospholipid metabolism; alpha-Linolenic acid metabolism; Sphingolipid metabolism; Pyruvate metabolism; Dioxin degradation; Xylene degradation; Toluene degradation; Polycyclic aromatic hydrocarbon degradation; Chloroalkane and chloroalkene degradation; Naphthalene degradation; Aminobenzoate degradation; Glyoxylate and dicarboxylate metabolism; Propanoate metabolism; Styrene degradation; Butanoate metabolism; C5-Branched dibasic acid metabolism; One carbon pool by folate; Methane metabolism; Carbon fixation by Calvin cycle; Other carbon fixation pathways; Thiamine metabolism; Riboflavin metabolism; Vitamin B6 metabolism; Nicotinate and nicotinamide metabolism; Pantothenate and CoA biosynthesis; Biotin metabolism; Lipoic acid metabolism; Folate biosynthesis; Porphyrin metabolism; Terpenoid backbone biosynthesis; Carotenoid biosynthesis; Pinene, camphor and geraniol degradation; Nitrogen metabolism; Sulfur metabolism; Caprolactam degradation; Degradation of flavonoids; Steroid degradation; Biosynthesis of various plant secondary metabolites; Biosynthesis of unsaturated fatty acids; Biosynthesis of ansamycins; Biosynthesis of vancomycin group antibiotics; Biosynthesis of enediyne antibiotics
